Transport reactions in Homo sapiens (part 37 of 37)
Subsystem of ecModel (SysBioChalmers/EnzymeConstrained_humanModels), a genome-scale metabolic model of Homo sapiens. It holds 8155 reactions and 606 genes.

reaction | equation | compartment | EC | gene rule | PMID
HMR_0730_REVNo2: (reversible) (No2) | 1.634e-06 prot_Q9Y5P4 [extracellular] + pmet_HMR_0730_REV [endoplasmic reticulum] -> ceramide pool [cytosol] | several | - | CERT1 | -
HMR_0730_REVNo3: (reversible) (No3) | 1.634e-06 prot_O95292 [extracellular] + pmet_HMR_0730_REV [endoplasmic reticulum] -> ceramide pool [cytosol] | several | - | VAPB | -
HMR_0730_REVNo4: (reversible) (No4) | 0.0003268 prot_P78368 [extracellular] + pmet_HMR_0730_REV [endoplasmic reticulum] -> ceramide pool [cytosol] | several | - | CSNK1G2 | -
HMR_0730_REVNo5: (reversible) (No5) | 1.634e-06 prot_Q5SGD2 [extracellular] + pmet_HMR_0730_REV [endoplasmic reticulum] -> ceramide pool [cytosol] | several | - | PPM1L | -
HMR_0730_REVNo6: (reversible) (No6) | 2.8058e-05 prot_Q15139 [extracellular] + pmet_HMR_0730_REV [endoplasmic reticulum] -> ceramide pool [cytosol] | several | - | PRKD1 | -
HMR_0730No2: (No2) | 1.634e-06 prot_Q9Y5P4 [extracellular] + pmet_HMR_0730 [cytosol] -> ceramide pool [endoplasmic reticulum] | several | - | CERT1 | -
HMR_0730No3: (No3) | pmet_HMR_0730 [cytosol] + 1.634e-06 prot_O95292 [extracellular] -> ceramide pool [endoplasmic reticulum] | several | - | VAPB | -
HMR_0730No4: (No4) | 0.0003268 prot_P78368 [extracellular] + pmet_HMR_0730 [cytosol] -> ceramide pool [endoplasmic reticulum] | several | - | CSNK1G2 | -
HMR_0730No5: (No5) | pmet_HMR_0730 [cytosol] + 1.634e-06 prot_Q5SGD2 [extracellular] -> ceramide pool [endoplasmic reticulum] | several | - | PPM1L | -
HMR_0730No6: (No6) | 2.8058e-05 prot_Q15139 [extracellular] + pmet_HMR_0730 [cytosol] -> ceramide pool [endoplasmic reticulum] | several | - | PRKD1 | -
GD1Btl: Transport of Gd1B | GD1b [cytosol] -> GD1b [lysosome] | several | - | - | -
GD1Btl_REV: Transport of Gd1B  (reversible) | GD1b [lysosome] -> GD1b [cytosol] | several | - | - | -
CA24Gte: Glucuronidated bile acid excretion (CA-24G) | ATP [cytosol] + H2O [cytosol] + Cholic acid-24glucuronide, CA-24G [cytosol] -> ADP [cytosol] + H+ [cytosol] + Pi [cytosol] + Cholic acid-24glucuronide, CA-24G [extracellular] | several | - | ABCC2 or ABCC3 or ABCG2 | -
CA24Gtr: Glucuronidated Compound Transport (CA-24G) | Cholic acid-24glucuronide, CA-24G [cytosol] -> Cholic acid-24glucuronide, CA-24G [endoplasmic reticulum] | several | - | - | -
CA24Gtr_REV: Glucuronidated Compound Transport (CA-24G) (reversible) | Cholic acid-24glucuronide, CA-24G [endoplasmic reticulum] -> Cholic acid-24glucuronide, CA-24G [cytosol] | several | - | - | -
CDCA24Gte: Glucuronidated bile acid excretion (CDCA-24G) | ATP [cytosol] + H2O [cytosol] + Chenodeoxycholic acid-24glucuronide, CDCA-24G [cytosol] -> ADP [cytosol] + H+ [cytosol] + Pi [cytosol] + Chenodeoxycholic acid-24glucuronide, CDCA-24G [extracellular] | several | - | ABCC2 or ABCB11 or ABCC3 or ABCG2 | -
CDCA24Gtr: Glucuronidated Compound Transport (CDCA-24G) | Chenodeoxycholic acid-24glucuronide, CDCA-24G [cytosol] -> Chenodeoxycholic acid-24glucuronide, CDCA-24G [endoplasmic reticulum] | several | - | - | -
CDCA24Gtr_REV: Glucuronidated Compound Transport (CDCA-24G) (reversible) | Chenodeoxycholic acid-24glucuronide, CDCA-24G [endoplasmic reticulum] -> Chenodeoxycholic acid-24glucuronide, CDCA-24G [cytosol] | several | - | - | -
CDCA3Gte: Glucuronidated bile acid excretion (CDCA-3G) | ATP [cytosol] + H2O [cytosol] + Chenodeoxycholic acid-3glucuronide, CDCA-3G [cytosol] -> ADP [cytosol] + H+ [cytosol] + Pi [cytosol] + Chenodeoxycholic acid-3glucuronide, CDCA-3G [extracellular] | several | - | ABCC2 or ABCB11 or ABCC3 or ABCG2 | -
CDCA3Gtr: Glucuronidated Compound Transport (CDCA-3G) | Chenodeoxycholic acid-3glucuronide, CDCA-3G [cytosol] -> Chenodeoxycholic acid-3glucuronide, CDCA-3G [endoplasmic reticulum] | several | - | - | -
CDCA3Gtr_REV: Glucuronidated Compound Transport (CDCA-3G) (reversible) | Chenodeoxycholic acid-3glucuronide, CDCA-3G [endoplasmic reticulum] -> Chenodeoxycholic acid-3glucuronide, CDCA-3G [cytosol] | several | - | - | -
DCA24Gte: Glucuronidated bile acid excretion (DCA-24g) | ATP [cytosol] + H2O [cytosol] + Deoxycholic acid-24glucuronide, CDA-24G [cytosol] -> ADP [cytosol] + H+ [cytosol] + Pi [cytosol] + Deoxycholic acid-24glucuronide, CDA-24G [extracellular] | several | - | ABCC2 or ABCB11 or ABCC3 or ABCG2 | -
DCA24Gtr: Glucuronidated Compound Transport (DCA-24g) | Deoxycholic acid-24glucuronide, CDA-24G [cytosol] -> Deoxycholic acid-24glucuronide, CDA-24G [endoplasmic reticulum] | several | - | - | -
DCA24Gtr_REV: Glucuronidated Compound Transport (DCA-24g) (reversible) | Deoxycholic acid-24glucuronide, CDA-24G [endoplasmic reticulum] -> Deoxycholic acid-24glucuronide, CDA-24G [cytosol] | several | - | - | -
DCA3Gte: Glucuronidated bile acid excretion (DCA-3G) | ATP [cytosol] + H2O [cytosol] + Deoxycholic acid-3glucuronide, CDA-3G [cytosol] -> ADP [cytosol] + H+ [cytosol] + Pi [cytosol] + Deoxycholic acid-3glucuronide, CDA-3G [extracellular] | several | - | ABCC2 or ABCB11 or ABCC3 or ABCG2 | -
DCA3Gtr: Glucuronidated Compound Transport (DCA-3G) | Deoxycholic acid-3glucuronide, CDA-3G [cytosol] -> Deoxycholic acid-3glucuronide, CDA-3G [endoplasmic reticulum] | several | - | - | -
DCA3Gtr_REV: Glucuronidated Compound Transport (DCA-3G) (reversible) | Deoxycholic acid-3glucuronide, CDA-3G [endoplasmic reticulum] -> Deoxycholic acid-3glucuronide, CDA-3G [cytosol] | several | - | - | -
HCA24Gte: Glucuronidated bile acid excretion (HCA-24G) | ATP [cytosol] + H2O [cytosol] + Hyocholic acid-24glucuronide, HCA-24G [cytosol] -> ADP [cytosol] + H+ [cytosol] + Pi [cytosol] + Hyocholic acid-24glucuronide, HCA-24G [extracellular] | several | - | ABCC2 or ABCB11 or ABCC3 or ABCG2 | -
HCA24Gtr: Glucuronidated Compound Transport (HCA-24G) | Hyocholic acid-24glucuronide, HCA-24G [cytosol] -> Hyocholic acid-24glucuronide, HCA-24G [endoplasmic reticulum] | several | - | - | -
HCA24Gtr_REV: Glucuronidated Compound Transport (HCA-24G) (reversible) | Hyocholic acid-24glucuronide, HCA-24G [endoplasmic reticulum] -> Hyocholic acid-24glucuronide, HCA-24G [cytosol] | several | - | - | -
HCA6Gte: Glucuronidated bile acid excretion (HCA-6G) | ATP [cytosol] + H2O [cytosol] + Hyocholic acid-6glucuronide, HCA-6G [cytosol] -> ADP [cytosol] + H+ [cytosol] + Pi [cytosol] + Hyocholic acid-6glucuronide, HCA-6G [extracellular] | several | - | ABCC2 or ABCB11 or ABCC3 or ABCG2 | -
HCA6Gtr: Glucuronidated Compound Transport (HCA-6G) | Hyocholic acid-6glucuronide, HCA-6G [cytosol] -> Hyocholic acid-6glucuronide, HCA-6G [endoplasmic reticulum] | several | - | - | -
HCA6Gtr_REV: Glucuronidated Compound Transport (HCA-6G) (reversible) | Hyocholic acid-6glucuronide, HCA-6G [endoplasmic reticulum] -> Hyocholic acid-6glucuronide, HCA-6G [cytosol] | several | - | - | -
HDCA24Gte: Glucuronidated bile acid excretion (HDCA-24G) | ATP [cytosol] + H2O [cytosol] + Hyodeoxycholic acid-24glucuronide, HDCA-24G [cytosol] -> ADP [cytosol] + H+ [cytosol] + Pi [cytosol] + Hyodeoxycholic acid-24glucuronide, HDCA-24G [extracellular] | several | - | ABCC2 or ABCB11 or ABCC3 or ABCG2 | -
HDCA24Gtr: Glucuronidated Compound Transport (HDCA-24G) | Hyodeoxycholic acid-24glucuronide, HDCA-24G [cytosol] -> Hyodeoxycholic acid-24glucuronide, HDCA-24G [endoplasmic reticulum] | several | - | - | -
HDCA24Gtr_REV: Glucuronidated Compound Transport (HDCA-24G) (reversible) | Hyodeoxycholic acid-24glucuronide, HDCA-24G [endoplasmic reticulum] -> Hyodeoxycholic acid-24glucuronide, HDCA-24G [cytosol] | several | - | - | -
HDCA6Gte: Glucuronidated bile acid excretion (HDCA-6G) | ATP [cytosol] + H2O [cytosol] + Hyodeoxycholic acid-6glucuronide, HDCA-6G [cytosol] -> ADP [cytosol] + H+ [cytosol] + Pi [cytosol] + Hyodeoxycholic acid-6glucuronide, HDCA-6G [extracellular] | several | - | ABCC2 or ABCB11 or ABCC3 or ABCG2 | -
HDCA6Gtr: Glucuronidated Compound Transport (HDCA-6G) | Hyodeoxycholic acid-6glucuronide, HDCA-6G [cytosol] -> Hyodeoxycholic acid-6glucuronide, HDCA-6G [endoplasmic reticulum] | several | - | - | -
HDCA6Gtr_REV: Glucuronidated Compound Transport (HDCA-6G) (reversible) | Hyodeoxycholic acid-6glucuronide, HDCA-6G [endoplasmic reticulum] -> Hyodeoxycholic acid-6glucuronide, HDCA-6G [cytosol] | several | - | - | -
LCA24Gte: Glucuronidated bile acid excretion (LCA-24G) | ATP [cytosol] + H2O [cytosol] + Lithocholic acid-24glucuronide, CDCA-24G [cytosol] -> ADP [cytosol] + H+ [cytosol] + Pi [cytosol] + Lithocholic acid-24glucuronide, CDCA-24G [extracellular] | several | - | ABCC2 or ABCB11 or ABCC3 or ABCG2 | -
LCA24Gtr: Glucuronidated Compound Transport (LCA-24G) | Lithocholic acid-24glucuronide, CDCA-24G [cytosol] -> Lithocholic acid-24glucuronide, CDCA-24G [endoplasmic reticulum] | several | - | - | -
LCA24Gtr_REV: Glucuronidated Compound Transport (LCA-24G) (reversible) | Lithocholic acid-24glucuronide, CDCA-24G [endoplasmic reticulum] -> Lithocholic acid-24glucuronide, CDCA-24G [cytosol] | several | - | - | -
LCA3Gte: Glucuronidated bile acid excretion (LCA-3G) | ATP [cytosol] + H2O [cytosol] + Lithocholic acid-3glucuronide, CDCA-3G [cytosol] -> ADP [cytosol] + H+ [cytosol] + Pi [cytosol] + Lithocholic acid-3glucuronide, CDCA-3G [extracellular] | several | - | ABCC2 or ABCB11 or ABCC3 or ABCG2 | -
LCA3Gtr: Glucuronidated Compound Transport (LCA-3G) | Lithocholic acid-3glucuronide, CDCA-3G [cytosol] -> Lithocholic acid-3glucuronide, CDCA-3G [endoplasmic reticulum] | several | - | - | -
LCA3Gtr_REV: Glucuronidated Compound Transport (LCA-3G) (reversible) | Lithocholic acid-3glucuronide, CDCA-3G [endoplasmic reticulum] -> Lithocholic acid-3glucuronide, CDCA-3G [cytosol] | several | - | - | -
1A25HVITD2t | 1-alpha,25-dihydroxyvitamin D2 [cytosol] -> 1-alpha,25-dihydroxyvitamin D2 [extracellular] | several | - | - | -
1A25HVITD2t_REV: 1A25HVITD2t (reversible) | 1-alpha,25-dihydroxyvitamin D2 [extracellular] -> 1-alpha,25-dihydroxyvitamin D2 [cytosol] | several | - | - | -
1A25HVITD2tm_REV: 1A25HVITD2tm (reversible) | 1-alpha,25-dihydroxyvitamin D2 [cytosol] -> 1-alpha,25-dihydroxyvitamin D2 [mitochondria] | several | - | - | -
1A25HVITD2tm | 1-alpha,25-dihydroxyvitamin D2 [mitochondria] -> 1-alpha,25-dihydroxyvitamin D2 [cytosol] | several | - | - | -
HMR_10040: acyl-CoA pool transport (Cytosol to Peroxisome) | acyl-CoA pool [cytosol] -> acyl-CoA pool [peroxisome] | several | - | - | -
HMR_10040_REV: acyl-CoA pool transport (Cytosol to Peroxisome) (reversible) | acyl-CoA pool [peroxisome] -> acyl-CoA pool [cytosol] | several | - | - | -
HMR_10042: TAG-chylomicron pool transport (Cytosol to Extracellular) | TAG-chylomicron pool [cytosol] -> TAG-chylomicron pool [extracellular] | several | - | - | -
HMR_10043: TAG-chylomicron pool transport (Cytosol to Lysosome) | TAG-chylomicron pool [cytosol] -> TAG-chylomicron pool [lysosome] | several | - | - | -
HMR_10043_REV: TAG-chylomicron pool transport (Cytosol to Lysosome) (reversible) | TAG-chylomicron pool [lysosome] -> TAG-chylomicron pool [cytosol] | several | - | - | -
HMR_10044: 1,2-diacylglycerol-LD-PC pool transport(Cytosol to Golgi apparatus) | 1,2-diacylglycerol-LD-PC pool [cytosol] -> 1,2-diacylglycerol-LD-PC pool [Golgi apparatus] | several | - | - | -
HMR_10044_REV: 1,2-diacylglycerol-LD-PC pool transport(Cytosol to Golgi apparatus) (reversible) | 1,2-diacylglycerol-LD-PC pool [Golgi apparatus] -> 1,2-diacylglycerol-LD-PC pool [cytosol] | several | - | - | -
HMR_10045: 1,2-diacylglycerol-LD-PC pool transport(Cytosol to Nucleus) | 1,2-diacylglycerol-LD-PC pool [cytosol] -> 1,2-diacylglycerol-LD-PC pool [nucleus] | several | - | - | -
HMR_10045_REV: 1,2-diacylglycerol-LD-PC pool transport(Cytosol to Nucleus) (reversible) | 1,2-diacylglycerol-LD-PC pool [nucleus] -> 1,2-diacylglycerol-LD-PC pool [cytosol] | several | - | - | -
HMR_10046: 1,2-diacylglycerol-LD-PC pool transport(Cytosol to | 1,2-diacylglycerol-LD-PC pool [cytosol] -> 1,2-diacylglycerol-LD-PC pool [extracellular] | several | - | - | -
HMR_10048: 1,2-diacylglycerol-LD-PI pool transport(Cytosol to Extracellular) | 1,2-diacylglycerol-LD-PI pool [cytosol] -> 1,2-diacylglycerol-LD-PI pool [nucleus] | several | - | - | -
HMR_10048_REV: 1,2-diacylglycerol-LD-PI pool transport(Cytosol to Extracellular) (reversible) | 1,2-diacylglycerol-LD-PI pool [nucleus] -> 1,2-diacylglycerol-LD-PI pool [cytosol] | several | - | - | -
HMR_10049: CDP-diacylglycerol-CL pool transport(Cytosol to Mitochondria) | CDP-diacylglycerol-CL pool [cytosol] -> CDP-diacylglycerol-CL pool [mitochondria] | several | - | - | -
HMR_10049_REV: CDP-diacylglycerol-CL pool transport(Cytosol to Mitochondria) (reversible) | CDP-diacylglycerol-CL pool [mitochondria] -> CDP-diacylglycerol-CL pool [cytosol] | several | - | - | -
HMR_10053: phosphatidate-LD-PI pool transport(Cytosol to Mitochondria) | phosphatidate-LD-PI pool [cytosol] -> phosphatidate-LD-PI pool [mitochondria] | several | - | - | -
HMR_10053_REV: phosphatidate-LD-PI pool transport(Cytosol to Mitochondria) (reversible) | phosphatidate-LD-PI pool [mitochondria] -> phosphatidate-LD-PI pool [cytosol] | several | - | - | -
HMR_10054: phosphatidate-LD-PI pool transport(Cytosol to Endoplasmic reticulum) | phosphatidate-LD-PI pool [cytosol] -> phosphatidate-LD-PI pool [endoplasmic reticulum] | several | - | - | -
HMR_10054_REV: phosphatidate-LD-PI pool transport(Cytosol to Endoplasmic reticulum) (reversible) | phosphatidate-LD-PI pool [endoplasmic reticulum] -> phosphatidate-LD-PI pool [cytosol] | several | - | - | -
HMR_10055: phosphatidate-LD-PI pool transport (Cytosol to Golgi apparatus) | phosphatidate-LD-PI pool [cytosol] -> phosphatidate-LD-PI pool [Golgi apparatus] | several | - | - | -
HMR_10055_REV: phosphatidate-LD-PI pool transport (Cytosol to Golgi apparatus) (reversible) | phosphatidate-LD-PI pool [Golgi apparatus] -> phosphatidate-LD-PI pool [cytosol] | several | - | - | -
HMR_10056: phosphatidate-LD-PS pool transport (Cytosol to Endoplasmic reticulum) | phosphatidate-LD-PS pool [cytosol] -> phosphatidate-LD-PS pool [endoplasmic reticulum] | several | - | - | -
HMR_10056_REV: phosphatidate-LD-PS pool transport (Cytosol to Endoplasmic reticulum) (reversible) | phosphatidate-LD-PS pool [endoplasmic reticulum] -> phosphatidate-LD-PS pool [cytosol] | several | - | - | -
HMR_10057: phosphatidate-LD-PS pool transport (Cytosol to Golgi apparatus) | phosphatidate-LD-PS pool [cytosol] -> phosphatidate-LD-PS pool [Golgi apparatus] | several | - | - | -
HMR_10057_REV: phosphatidate-LD-PS pool transport (Cytosol to Golgi apparatus) (reversible) | phosphatidate-LD-PS pool [Golgi apparatus] -> phosphatidate-LD-PS pool [cytosol] | several | - | - | -
HMR_10058: protein transport (Cytosol to Endoplasmic reticulum) | [protein] [cytosol] -> [protein] [endoplasmic reticulum] | several | - | - | -
HMR_10058_REV: protein transport (Cytosol to Endoplasmic reticulum) (reversible) | [protein] [endoplasmic reticulum] -> [protein] [cytosol] | several | - | - | -
HMR_10082 | ATP [cytosol] + H2O [cytosol] + omega-muricholic acid [cytosol] -> ADP [cytosol] + H+ [cytosol] + Pi [cytosol] + omega-muricholic acid [extracellular] | several | - | ABCB11 or ABCC3 | -
HMR_10118 | 2 Na+ [extracellular] + omega-muricholic acid [extracellular] -> 2 Na+ [cytosol] + omega-muricholic acid [cytosol] | several | - | SLC10A1 | -
HMR_10103 | ATP [cytosol] + H2O [cytosol] + hyocholic acid [cytosol] -> ADP [cytosol] + H+ [cytosol] + Pi [cytosol] + hyocholic acid [extracellular] | several | - | ABCB11 or ABCC3 | -
HMR_10119 | 2 Na+ [extracellular] + hyocholic acid [extracellular] -> 2 Na+ [cytosol] + hyocholic acid [cytosol] | several | - | SLC10A1 | -
HMR_10110 | ATP [cytosol] + H2O [cytosol] + dehydrocholic acid [cytosol] -> ADP [cytosol] + H+ [cytosol] + Pi [cytosol] + dehydrocholic acid [extracellular] | several | - | ABCB11 or ABCC3 | -
HMR_10120 | 2 Na+ [extracellular] + dehydrocholic acid [extracellular] -> 2 Na+ [cytosol] + dehydrocholic acid [cytosol] | several | - | SLC10A1 | -
HMR_10125 | ATP [cytosol] + H2O [cytosol] + tauro-hyodeoxycholic acid [cytosol] -> ADP [cytosol] + H+ [cytosol] + Pi [cytosol] + tauro-hyodeoxycholic acid [extracellular] | several | - | ABCB11 or ABCC3 | -
HMR_10127 | 2 Na+ [extracellular] + tauro-hyodeoxycholic acid [extracellular] -> 2 Na+ [cytosol] + tauro-hyodeoxycholic acid [cytosol] | several | - | SLC10A1 | -
CE4968te_REV: Isovalerylglycine Transport, Extracellular (reversible) | chloride [extracellular] + 3 Na+ [extracellular] + isovalerylglycine [extracellular] -> chloride [cytosol] + 3 Na+ [cytosol] + isovalerylglycine [cytosol] | several | - | SLC6A5 | -
arm_HMR_0025: (arm) | activation-ppara -> pmet_HMR_0025 | nucleus | - | ME1 or TRIB3 or SULT2A1 or HMGCS1 or G0S2 or SLC27A1 or GLIPR1 or RGL1 or TNFRSF21 or TIAM2 or PLIN2 or NPAS2 or TXNRD1 | -
HMR_0025No1: (No1) | 2.0455e-06 prot_P48163 [extracellular] + pmet_HMR_0025 [nucleus] -> activation-ppara [cytosol] | several | - | ME1 | -
arm_HMR_0026: (arm) | activation-ppara -> pmet_HMR_0026 | cytosol | - | FDFT1 or HMGCR or CYP1A1 or FADS1 or CYP7A1 or CYP4A11 or UGT1A9 | -
HMR_0026No1: (No1) | 8.4175e-05 prot_P37268 [extracellular] + pmet_HMR_0026 [cytosol] -> activation-ppara [endoplasmic reticulum] | several | - | FDFT1 | -
HMR_0026No2: (No2) | 0.012077 prot_P04035 [extracellular] + pmet_HMR_0026 [cytosol] -> activation-ppara [endoplasmic reticulum] | several | - | HMGCR | -
HMR_0026No3: (No3) | 2.2694e-06 prot_P04798 [extracellular] + pmet_HMR_0026 [cytosol] -> activation-ppara [endoplasmic reticulum] | several | - | CYP1A1 | -
HMR_0026No4: (No4) | 0.00079365 prot_O60427 [extracellular] + pmet_HMR_0026 [cytosol] -> activation-ppara [endoplasmic reticulum] | several | - | FADS1 | -
HMR_0026No5: (No5) | pmet_HMR_0026 [cytosol] + 0.0023148 prot_P22680 [extracellular] -> activation-ppara [endoplasmic reticulum] | several | - | CYP7A1 | -
HMR_0026No6: (No6) | 0.00033467 prot_Q02928 [extracellular] + pmet_HMR_0026 [cytosol] -> activation-ppara [endoplasmic reticulum] | several | - | CYP4A11 | -
HMR_0026No7: (No7) | 1.9399e-07 prot_O60656 [extracellular] + pmet_HMR_0026 [cytosol] -> activation-ppara [endoplasmic reticulum] | several | - | UGT1A9 | -
arm_HMR_0027: (arm) | activation-ppara -> pmet_HMR_0027 | cytosol | - | ALAS1 or CPT1A or ACADM or HMGCS2 or ACSL1 or CPT2 | -
HMR_0027No1: (No1) | 0.00030193 prot_P13196 [extracellular] + pmet_HMR_0027 [cytosol] -> activation-ppara [mitochondria] | several | - | ALAS1 | -
HMR_0027No2: (No2) | 0.0057438 prot_P50416 [extracellular] + pmet_HMR_0027 [cytosol] -> activation-ppara [mitochondria] | several | - | CPT1A | -
HMR_0027No3: (No3) | 1.4468e-05 prot_P11310 [extracellular] + pmet_HMR_0027 [cytosol] -> activation-ppara [mitochondria] | several | - | ACADM | -
HMR_0027No4: (No4) | 0.00018275 prot_P54868 [extracellular] + pmet_HMR_0027 [cytosol] -> activation-ppara [mitochondria] | several | - | HMGCS2 | -
HMR_0027No5: (No5) | 0.00023148 prot_P33121 [extracellular] + pmet_HMR_0027 [cytosol] -> activation-ppara [mitochondria] | several | - | ACSL1 | -
HMR_0027No6: (No6) | 0.0057438 prot_P23786 [extracellular] + pmet_HMR_0027 [cytosol] -> activation-ppara [mitochondria] | several | - | CPT2 | -
arm_HMR_0028: (arm) | activation-ppara -> pmet_HMR_0028 | cytosol | - | ACOX1 or PEX11A | -
HMR_0028No1: (No1) | 12.8601 prot_Q15067 [extracellular] + pmet_HMR_0028 [cytosol] -> activation-ppara [peroxisome] | several | - | ACOX1 | -
HMR_0028No2: (No2) | pmet_HMR_0028 [cytosol] + 12.8601 prot_O75192 [extracellular] -> activation-ppara [peroxisome] | several | - | PEX11A | -
arm_HMR_0029: (arm) | activation-ppara -> pmet_HMR_0029 | cytosol | - | ABCB4 or APOA5 or APOA1 or CCN2 or CD36 or AGT or APOA2 or ABCA1 or ANGPTL4 | -
HMR_0029No1: (No1) | pmet_HMR_0029 [cytosol] + 3.2451e-05 prot_P21439 [extracellular] -> activation-ppara [extracellular] | several | - | ABCB4 | -
HMR_0029No2: (No2) | pmet_HMR_0029 [cytosol] + 3.2451e-05 prot_Q6Q788 [extracellular] -> activation-ppara [extracellular] | several | - | APOA5 | -
HMR_0029No3: (No3) | pmet_HMR_0029 [cytosol] + 3.2451e-05 prot_P02647 [extracellular] -> activation-ppara [extracellular] | several | - | APOA1 | -
HMR_0029No4: (No4) | pmet_HMR_0029 [cytosol] + 3.2451e-05 prot_P29279 [extracellular] -> activation-ppara [extracellular] | several | - | CCN2 | -
HMR_0029No5: (No5) | pmet_HMR_0029 [cytosol] + 3.2451e-05 prot_P16671 [extracellular] -> activation-ppara [extracellular] | several | - | CD36 | -
HMR_0029No6: (No6) | pmet_HMR_0029 [cytosol] + 3.2451e-05 prot_P01019 [extracellular] -> activation-ppara [extracellular] | several | - | AGT | -
HMR_0029No7: (No7) | pmet_HMR_0029 [cytosol] + 3.2451e-05 prot_P02652 [extracellular] -> activation-ppara [extracellular] | several | - | APOA2 | -
HMR_0029No8: (No8) | pmet_HMR_0029 [cytosol] + 3.2451e-05 prot_O95477 [extracellular] -> activation-ppara [extracellular] | several | - | ABCA1 | -
HMR_0029No9: (No9) | pmet_HMR_0029 [cytosol] + 3.2451e-05 prot_Q9BY76 [extracellular] -> activation-ppara [extracellular] | several | - | ANGPTL4 | -
arm_HMR_0030: (arm) | activation-ppara -> pmet_HMR_0030 | cytosol | - | PDK4 or ABCB4 or FAS or SREBF1 or SCD or PLTP or SULT2A1 or CBX1 or CPT1A or APOA5 or EHHADH or ACADM or APOA1 or SLC27A1 or HMGCS2 or FADS2 or CD36 or MTTP or PLIN2 or FADS1 or ACSL1 or UGT2B4 or CPT2 or APOA2 or ACOX1 or FABP1 or ABCA1 or PLIN1 or PEX11A or SLC27A4 or GPD1 or ANGPTL4 or FASN or LPL or CIDEA or PNPLA2 or DGAT1 or PDIA2 or CYP4A11 or ACACA | -
HMR_0030No1: (No1) | pmet_HMR_0030 [cytosol] + 8.8183e-05 prot_Q16654 [extracellular] -> activation-ppara [nucleus] | several | - | PDK4 | -
HMR_0030No2: (No2) | 3.2451e-05 prot_P21439 [extracellular] + pmet_HMR_0030 [cytosol] -> activation-ppara [nucleus] | several | - | ABCB4 | -
HMR_0030No3: (No3) | pmet_HMR_0030 [cytosol] + 6.6138e-11 prot_P25445 [extracellular] -> activation-ppara [nucleus] | several | - | FAS | -
HMR_0030No4: (No4) | pmet_HMR_0030 [cytosol] + 6.6138e-11 prot_P36956 [extracellular] -> activation-ppara [nucleus] | several | - | SREBF1 | -
HMR_0030No5: (No5) | 0.00079365 prot_O00767 [extracellular] + pmet_HMR_0030 [cytosol] -> activation-ppara [nucleus] | several | - | SCD | -
HMR_0030No6: (No6) | pmet_HMR_0030 [cytosol] + 6.6138e-11 prot_P55058 [extracellular] -> activation-ppara [nucleus] | several | - | PLTP | -
HMR_0030No7: (No7) | 0.010381 prot_Q06520 [extracellular] + pmet_HMR_0030 [cytosol] -> activation-ppara [nucleus] | several | - | SULT2A1 | -
HMR_0030No8: (No8) | pmet_HMR_0030 [cytosol] + 6.6138e-11 prot_P83916 [extracellular] -> activation-ppara [nucleus] | several | - | CBX1 | -
HMR_0030No9: (No9) | 0.0057438 prot_P50416 [extracellular] + pmet_HMR_0030 [cytosol] -> activation-ppara [nucleus] | several | - | CPT1A | -
HMR_0030No10: (No10) | 6.6138e-11 prot_Q6Q788 [extracellular] + pmet_HMR_0030 [cytosol] -> activation-ppara [nucleus] | several | - | APOA5 | -
HMR_0030No11: (No11) | 1.5288e-07 prot_Q08426 [extracellular] + pmet_HMR_0030 [cytosol] -> activation-ppara [nucleus] | several | - | EHHADH | -
HMR_0030No12: (No12) | 1.4468e-05 prot_P11310 [extracellular] + pmet_HMR_0030 [cytosol] -> activation-ppara [nucleus] | several | - | ACADM | -
HMR_0030No13: (No13) | 6.6138e-11 prot_P02647 [extracellular] + pmet_HMR_0030 [cytosol] -> activation-ppara [nucleus] | several | - | APOA1 | -
HMR_0030No14: (No14) | 4.6296e-05 prot_Q6PCB7 [extracellular] + pmet_HMR_0030 [cytosol] -> activation-ppara [nucleus] | several | - | SLC27A1 | -
HMR_0030No15: (No15) | 0.00018275 prot_P54868 [extracellular] + pmet_HMR_0030 [cytosol] -> activation-ppara [nucleus] | several | - | HMGCS2 | -
HMR_0030No16: (No16) | 0.0073409 prot_O95864 [extracellular] + pmet_HMR_0030 [cytosol] -> activation-ppara [nucleus] | several | - | FADS2 | -
HMR_0030No17: (No17) | 6.6138e-11 prot_P16671 [extracellular] + pmet_HMR_0030 [cytosol] -> activation-ppara [nucleus] | several | - | CD36 | -
HMR_0030No18: (No18) | pmet_HMR_0030 [cytosol] + 6.6138e-11 prot_P55157 [extracellular] -> activation-ppara [nucleus] | several | - | MTTP | -
HMR_0030No19: (No19) | 6.6138e-11 prot_Q99541 [extracellular] + pmet_HMR_0030 [cytosol] -> activation-ppara [nucleus] | several | - | PLIN2 | -
HMR_0030No20: (No20) | 0.00079365 prot_O60427 [extracellular] + pmet_HMR_0030 [cytosol] -> activation-ppara [nucleus] | several | - | FADS1 | -
HMR_0030No21: (No21) | 0.00023148 prot_P33121 [extracellular] + pmet_HMR_0030 [cytosol] -> activation-ppara [nucleus] | several | - | ACSL1 | -
HMR_0030No22: (No22) | 1.9399e-07 prot_P06133 [extracellular] + pmet_HMR_0030 [cytosol] -> activation-ppara [nucleus] | several | - | UGT2B4 | -
HMR_0030No23: (No23) | 0.0057438 prot_P23786 [extracellular] + pmet_HMR_0030 [cytosol] -> activation-ppara [nucleus] | several | - | CPT2 | -
HMR_0030No24: (No24) | 6.6138e-11 prot_P02652 [extracellular] + pmet_HMR_0030 [cytosol] -> activation-ppara [nucleus] | several | - | APOA2 | -
HMR_0030No25: (No25) | 12.8601 prot_Q15067 [extracellular] + pmet_HMR_0030 [cytosol] -> activation-ppara [nucleus] | several | - | ACOX1 | -
HMR_0030No26: (No26) | 6.6138e-11 prot_P07148 [extracellular] + pmet_HMR_0030 [cytosol] -> activation-ppara [nucleus] | several | - | FABP1 | -
HMR_0030No27: (No27) | 6.6138e-11 prot_O95477 [extracellular] + pmet_HMR_0030 [cytosol] -> activation-ppara [nucleus] | several | - | ABCA1 | -
HMR_0030No28: (No28) | pmet_HMR_0030 [cytosol] + 6.6138e-11 prot_O60240 [extracellular] -> activation-ppara [nucleus] | several | - | PLIN1 | -
HMR_0030No29: (No29) | 6.6138e-11 prot_O75192 [extracellular] + pmet_HMR_0030 [cytosol] -> activation-ppara [nucleus] | several | - | PEX11A | -
HMR_0030No30: (No30) | 4.6296e-05 prot_Q6P1M0 [extracellular] + pmet_HMR_0030 [cytosol] -> activation-ppara [nucleus] | several | - | SLC27A4 | -
HMR_0030No31: (No31) | 1.1574e-06 prot_P21695 [extracellular] + pmet_HMR_0030 [cytosol] -> activation-ppara [nucleus] | several | - | GPD1 | -
HMR_0030No32: (No32) | 6.6138e-11 prot_Q9BY76 [extracellular] + pmet_HMR_0030 [cytosol] -> activation-ppara [nucleus] | several | - | ANGPTL4 | -
HMR_0030No33: (No33) | 6.6138e-11 prot_P49327 [extracellular] + pmet_HMR_0030 [cytosol] -> activation-ppara [nucleus] | several | - | FASN | -
HMR_0030No34: (No34) | 5.7636e-07 prot_P06858 [extracellular] + pmet_HMR_0030 [cytosol] -> activation-ppara [nucleus] | several | - | LPL | -
HMR_0030No35: (No35) | pmet_HMR_0030 [cytosol] + 6.6138e-11 prot_O60543 [extracellular] -> activation-ppara [nucleus] | several | - | CIDEA | -
HMR_0030No36: (No36) | 3.1095e-08 prot_Q96AD5 [extracellular] + pmet_HMR_0030 [cytosol] -> activation-ppara [nucleus] | several | - | PNPLA2 | -
HMR_0030No37: (No37) | 0.031746 prot_O75907 [extracellular] + pmet_HMR_0030 [cytosol] -> activation-ppara [nucleus] | several | - | DGAT1 | -
HMR_0030No38: (No38) | pmet_HMR_0030 [cytosol] + 0.01634 prot_Q13087 [extracellular] -> activation-ppara [nucleus] | several | - | PDIA2 | -
HMR_0030No39: (No39) | 0.00033467 prot_Q02928 [extracellular] + pmet_HMR_0030 [cytosol] -> activation-ppara [nucleus] | several | - | CYP4A11 | -
HMR_0025No2: (No2) | pmet_HMR_0025 [nucleus] + 2.0455e-06 prot_Q96RU7 [extracellular] -> activation-ppara [cytosol] | several | - | TRIB3 | -
HMR_0025No3: (No3) | 0.010381 prot_Q06520 [extracellular] + pmet_HMR_0025 [nucleus] -> activation-ppara [cytosol] | several | - | SULT2A1 | -
HMR_0025No4: (No4) | 0.00018275 prot_Q01581 [extracellular] + pmet_HMR_0025 [nucleus] -> activation-ppara [cytosol] | several | - | HMGCS1 | -
HMR_0025No5: (No5) | pmet_HMR_0025 [nucleus] + 2.0455e-06 prot_P27469 [extracellular] -> activation-ppara [cytosol] | several | - | G0S2 | -
HMR_0025No6: (No6) | 4.6296e-05 prot_Q6PCB7 [extracellular] + pmet_HMR_0025 [nucleus] -> activation-ppara [cytosol] | several | - | SLC27A1 | -
HMR_0025No7: (No7) | pmet_HMR_0025 [nucleus] + 2.0455e-06 prot_P48060 [extracellular] -> activation-ppara [cytosol] | several | - | GLIPR1 | -
HMR_0025No8: (No8) | pmet_HMR_0025 [nucleus] + 2.0455e-06 prot_Q9NZL6 [extracellular] -> activation-ppara [cytosol] | several | - | RGL1 | -
HMR_0025No9: (No9) | pmet_HMR_0025 [nucleus] + 2.0455e-06 prot_O75509 [extracellular] -> activation-ppara [cytosol] | several | - | TNFRSF21 | -
HMR_0025No10: (No10) | pmet_HMR_0025 [nucleus] + 2.0455e-06 prot_Q8IVF5 [extracellular] -> activation-ppara [cytosol] | several | - | TIAM2 | -
HMR_0025No11: (No11) | pmet_HMR_0025 [nucleus] + 2.0455e-06 prot_Q99541 [extracellular] -> activation-ppara [cytosol] | several | - | PLIN2 | -
HMR_0025No12: (No12) | pmet_HMR_0025 [nucleus] + 2.0455e-06 prot_Q99743 [extracellular] -> activation-ppara [cytosol] | several | - | NPAS2 | -
HMR_0025No13: (No13) | 5.9647e-06 prot_Q16881 [extracellular] + pmet_HMR_0025 [nucleus] -> activation-ppara [cytosol] | several | - | TXNRD1 | -
HMR_7905No1: (No1) | ADP-ribose [cytosol] + 0.00016797 prot_P28907 [extracellular] -> ADP-ribose [extracellular] | several | - | CD38 | -
HMR_7905_REVNo1: (reversible) (No1) | ADP-ribose [extracellular] + 0.00016797 prot_P28907 [extracellular] -> ADP-ribose [cytosol] | several | - | CD38 | -
HMR_8639No1: (No1) | DNA [cytosol] + 1.2513e-05 prot_P52948 [extracellular] + 1.2513e-05 prot_P57740 [extracellular] + 1.2513e-05 prot_Q12769 [extracellular] + 1.2513e-05 prot_Q8NFH3 [extracellular] + 1.2513e-05 prot_Q8NFH4 [extracellular] + 1.2513e-05 prot_Q8WUM0 [extracellular] + 1.2513e-05 prot_Q9BW27 [extracellular] + 1.2513e-05 prot_Q9UKX7 [extracellular] + 1.2513e-05 prot_Q5SRE5 [extracellular] + 1.2513e-05 prot_Q8N1F7 [extracellular] + 1.2513e-05 prot_Q99567 [extracellular] + 1.2513e-05 prot_O75694 [extracellular] + 1.2513e-05 prot_P49790 [extracellular] + 1.2513e-05 prot_P35658 [extracellular] + 1.2513e-05 prot_Q8TEM1 [extracellular] + 1.2513e-05 prot_O15504 [extracellular] + 1.2513e-05 prot_Q7Z3B4 [extracellular] + 1.2513e-05 prot_Q9BVL2 [extracellular] + 1.2513e-05 prot_P49792 [extracellular] + 1.2513e-05 prot_Q92621 [extracellular] + 1.2513e-05 prot_Q8NFH5 [extracellular] + 1.2513e-05 prot_P37198 [extracellular] + 1.2513e-05 prot_P12270 [extracellular] + 1.2513e-05 prot_P55735 [extracellular] + 1.2513e-05 prot_P78406 [extracellular] + 1.2513e-05 prot_Q53GS7 [extracellular] + 1.2513e-05 prot_Q8WYP5 [extracellular] + 1.2513e-05 prot_Q96EE3 [extracellular] + 1.2513e-05 prot_Q96HA1 [extracellular] + 1.2513e-05 prot_Q9BTX1 [extracellular] + 1.2513e-05 prot_Q9NRG9 [extracellular] + 1.2513e-05 prot_Q9UMR2 [extracellular] -> DNA [nucleus] | several | - | NUP160 and TPR and NDC1 and NUP133 and NUP37 and SEH1L and NUP50 and AAAS and NUP188 and RAE1 and NUP93 and NUP88 and NUP98 and NUP107 and NUP155 and GLE1 and NUP43 and NUP153 and NUP85 and NUP214 and NUP210 and NUP42 and NUP54 and NUP58 and RANBP2 and AHCTF1 and NUP205 and SEC13 and DDX19B and NUP35 and POM121 and NUP62 | -
HMR_8639_REVNo1: (reversible) (No1) | DNA [nucleus] + 1.2513e-05 prot_P52948 [extracellular] + 1.2513e-05 prot_P57740 [extracellular] + 1.2513e-05 prot_Q12769 [extracellular] + 1.2513e-05 prot_Q8NFH3 [extracellular] + 1.2513e-05 prot_Q8NFH4 [extracellular] + 1.2513e-05 prot_Q8WUM0 [extracellular] + 1.2513e-05 prot_Q9BW27 [extracellular] + 1.2513e-05 prot_Q9UKX7 [extracellular] + 1.2513e-05 prot_Q5SRE5 [extracellular] + 1.2513e-05 prot_Q8N1F7 [extracellular] + 1.2513e-05 prot_Q99567 [extracellular] + 1.2513e-05 prot_O75694 [extracellular] + 1.2513e-05 prot_P49790 [extracellular] + 1.2513e-05 prot_P35658 [extracellular] + 1.2513e-05 prot_Q8TEM1 [extracellular] + 1.2513e-05 prot_O15504 [extracellular] + 1.2513e-05 prot_Q7Z3B4 [extracellular] + 1.2513e-05 prot_Q9BVL2 [extracellular] + 1.2513e-05 prot_P49792 [extracellular] + 1.2513e-05 prot_Q92621 [extracellular] + 1.2513e-05 prot_Q8NFH5 [extracellular] + 1.2513e-05 prot_P37198 [extracellular] + 1.2513e-05 prot_P12270 [extracellular] + 1.2513e-05 prot_P55735 [extracellular] + 1.2513e-05 prot_P78406 [extracellular] + 1.2513e-05 prot_Q53GS7 [extracellular] + 1.2513e-05 prot_Q8WYP5 [extracellular] + 1.2513e-05 prot_Q96EE3 [extracellular] + 1.2513e-05 prot_Q96HA1 [extracellular] + 1.2513e-05 prot_Q9BTX1 [extracellular] + 1.2513e-05 prot_Q9NRG9 [extracellular] + 1.2513e-05 prot_Q9UMR2 [extracellular] -> DNA [cytosol] | several | - | NUP160 and TPR and NDC1 and NUP133 and NUP37 and SEH1L and NUP50 and AAAS and NUP188 and RAE1 and NUP93 and NUP88 and NUP98 and NUP107 and NUP155 and GLE1 and NUP43 and NUP153 and NUP85 and NUP214 and NUP210 and NUP42 and NUP54 and NUP58 and RANBP2 and AHCTF1 and NUP205 and SEC13 and DDX19B and NUP35 and POM121 and NUP62 | -
arm_HMR_1392: (arm) | 2 H+ + prostaglandin G1 -> pmet_HMR_1392 | cytosol | - | PTGS2 or PTGS1 | -
HMR_1392No1: (No1) | 5.2659e-08 prot_P35354 [extracellular] + pmet_HMR_1392 [cytosol] -> H2O [endoplasmic reticulum] + prostaglandin H1 [cytosol] | several | - | PTGS2 | -
arm_HMR_1392_REV: (reversible) (arm) | H2O [endoplasmic reticulum] + prostaglandin H1 [cytosol] -> pmet_HMR_1392_REV [endoplasmic reticulum] | several | - | PTGS2 or PTGS1 | -
HMR_1392_REVNo1: (reversible) (No1) | 5.2659e-08 prot_P35354 [extracellular] + pmet_HMR_1392_REV [endoplasmic reticulum] -> 2 H+ [cytosol] + prostaglandin G1 [cytosol] | several | - | PTGS2 | -
HMR_1392_REVNo2: (reversible) (No2) | 5.2659e-08 prot_P23219 [extracellular] + pmet_HMR_1392_REV [endoplasmic reticulum] -> 2 H+ [cytosol] + prostaglandin G1 [cytosol] | several | - | PTGS1 | -
HMR_1392No2: (No2) | 5.2659e-08 prot_P23219 [extracellular] + pmet_HMR_1392 [cytosol] -> H2O [endoplasmic reticulum] + prostaglandin H1 [cytosol] | several | - | PTGS1 | -
SCP22xNo1: Sterol Carrier Protein 2 (No1) | 4,8-Dimethylnonanoyl Coenzyme A [cytosol] + 1.4172e-07 prot_P22307 [extracellular] -> 4,8-Dimethylnonanoyl Coenzyme A [peroxisome] | several | - | SCP2 | -
SCP22x_REVNo1: Sterol Carrier Protein 2 (reversible) (No1) | 4,8-Dimethylnonanoyl Coenzyme A [peroxisome] + 1.4172e-07 prot_P22307 [extracellular] -> 4,8-Dimethylnonanoyl Coenzyme A [cytosol] | several | - | SCP2 | -